Cardiolipin Biosynthesis CL(16:0/16:1(9Z)/18:2(9Z,12Z)/18:4(6Z,9Z,12Z,15Z)) (SMP0223681)

Organism: Homo sapiens
Category: Metabolite Pathway / Metabolic

Description
Cardiolipin (CL) is an important component of the inner mitochondrial membrane where it constitutes about 20% of the total lipid composition. It is essential for the optimal function of numerous enzymes that are involved in mitochondrial energy metabolism (Wikipedia). Cardiolipin biosynthesis occurs mainly in the mitochondria, but there also exists an alternative synthesis route for CDP-diacylglycerol that takes place in the endoplasmic reticulum. This second route may supplement this pathway. All membrane-localized enzymes are coloured dark green in the image. First, dihydroxyacetone phosphate (or glycerone phosphate) from glycolysis is used by the cytosolic enzyme glycerol-3-phosphate dehydrogenase [NAD(+)] to synthesize sn-glycerol 3-phosphate. Second, the mitochondrial outer membrane enzyme glycerol-3-phosphate acyltransferase esterifies an acyl-group to the sn-1 position of sn-glycerol 3-phosphate to form 1-acyl-sn-glycerol 3-phosphate (lysophosphatidic acid or LPA). Third, the enzyme 1-acyl-sn-glycerol-3-phosphate acyltransferase converts LPA into phosphatidic acid (PA or 1,2-diacyl-sn-glycerol 3-phosphate) by esterifying an acyl-group to the sn-2 position of the glycerol backbone. PA is then transferred to the inner mitochondrial membrane to continue cardiolipin synthesis. Fourth, magnesium-dependent phosphatidate cytidylyltransferase catalyzes the conversion of PA into CDP-diacylglycerol. Fifth, CDP-diacylglycerol--glycerol-3-phosphate 3-phosphatidyltransferase synthesizes phosphatidylglycerophosphate (PGP). Sixth, phosphatidylglycerophosphatase and protein-tyrosine phosphatase dephosphorylates PGP to form phosphatidylglycerol (PG). Last, cardiolipin synthase catalyzes the synthesis of cardiolipin by transferring a phosphatidyl group from a second CDP-diacylglycerol to PG. It requires a divalent metal cation cofactor.

Reactions among these elements
1. Dihydroxyacetone phosphate + NADH => Glycerol 3-phosphate + NAD; enzyme: Glycerol-3-phosphate dehydrogenase [NAD(+)], cytoplasmic (GPD1)

Proteins
Glycerol-3-phosphate dehydrogenase [NAD(+)], cytoplasmic (GPD1, P21695); 1-Acyl-sn-glycerol-3-phosphate acyltransferase epsilon (AGPAT5, Q9NUQ2); Phosphatidate cytidylyltransferase 2 (CDS2, O95674); CDP-diacylglycerol--glycerol-3-phosphate 3-phosphatidyltransferase, mitochondrial (PGS1, Q32NB8); Phosphatidylglycerophosphatase and protein-tyrosine phosphatase 1 (PTPMT1, Q8WUK0); Cardiolipin synthase (CRLS1, Q9UJA2); Glycerol-3-phosphate acyltransferase

Genes in the diagram
GPAM

Metabolites
CDP-DG(14:0/14:0); CDP-DG(16:0/14:0); Coenzyme A; Cytidine monophosphate; Cytidine triphosphate; Dihydroxyacetone phosphate; Glycerol 3-phosphate; Hydrogen Ion; LysoPA(16:0/0:0); NAD; NADH; Oleoyl-CoA; PA(16:0/14:0); PG(16:0/16:0); PGP(16:0/14:0); Phosphate; Pyrophosphate; Tetradecanoyl-CoA ; Water

References
PMID 16678169, PMID 21173190, PMID 22409430, PMID 18238778, PMID 24549054, PMID 7772607, PMID 14702039, PMID 17974005